One subsystem of iCHO3K_cho_generic (LewisLabUCSD/iCHO3K), a genome-scale metabolic model of an organism or community that the file does not name: 36 reactions and 57 genes.

1. Delta-1-Piperideine-6-carboxylate dehydrogenase
   h2o + NAD+ + 2,3,4,5-tetrahydropyridine-2-carboxylate <=> 2 H+ + NADH + l 2 aminoadipate 6 semialdehyde c6h11no3  (cytosol)
   Genes: 100756509

2. AAPSAS
   H+ + h2o + 2,3,4,5-tetrahydropyridine-2-carboxylate <=> l 2 aminoadipate 6 semialdehyde c6h11no3  (cytosol)
   Genes: 100756509

3. L-2-Aminoadipate-6-semialdehyde:NAD+ 6-oxidoreductase Lysine degradation EC:1.2.1.31
   h2o + NAD+ + l 2 aminoadipate 6 semialdehyde c6h11no3 <=> 2 H+ + NADH + l 2 aminoadipate c6h10no4  (cytosol)
   Genes: 100756509

4. L-2-aminoadipate shuttle (cytosol/mitochondria)
   2-oxoglutarate [mitochondrion] + l 2 aminoadipate c6h10no4 [cytosol] <=> 2-oxoglutarate [cytosol] + l 2 aminoadipate c6h10no4 [mitochondrion]
   Genes: 100756680

5. 2-aminoadipate transaminase, EC 2.6.1.39
   2-oxoglutarate + l 2 aminoadipate c6h10no4 <=> l-glutamate(1-) + 2 oxoadipate c6h6o5  (mitochondrion)
   Genes: 107979660

6. 2-Oxoadipate:lipoamde 2-oxidoreductase(decarboxylating and acceptor-succinylating) (mitochondria), EC 1.2.1.52, 1.2.4.2, 1.8.1.4
   CoA + NAD+ + 2 oxoadipate c6h6o5 => NADH + co2 + glutaryl coenzyme a  (mitochondrion)
   Genes: (100764862 and 100758466 and 100689437) or (100769436 and 100758466 and 100689437) or (100753689 and 100758466 and 100689437)

7. N6-(L-1,3-Dicarboxypropyl)-L-lysine:NAD+ oxidoreductase; N6-(L-1,3-Dicarboxypropyl)-L-lysine:NAD+ oxidoreductase (L-glutamate-forming) Lysine degradation EC:1.5.1.9
   h2o + NAD+ + l-saccharopinate(1-) <=> H+ + l-glutamate(1-) + NADH + l 2 aminoadipate 6 semialdehyde c6h11no3  (mitochondrion)
   Genes: 100768510 or 100751161

8. L-aminoadipate-semialdehyde dehydrogenase (NADH), mitochondrial, EC 1.2.1.31
   h2o + NAD+ + l 2 aminoadipate 6 semialdehyde c6h11no3 => 2 H+ + NADH + l 2 aminoadipate c6h10no4  (mitochondrion)
   Genes: 100756509

9. 2-aminoadipate transaminase, irreversible
   2-oxoglutarate + l 2 aminoadipate c6h10no4 <=> l-glutamate(1-) + 2 oxoadipate c6h6o5  (cytosol)
   Genes: 107979660

10. 4-Trimethylammoniobutanoate,2-oxoglutarate:oxygen oxidoreductase (3-hydroxylating), EC 1.14.11.1
   o2 + 2-oxoglutarate + 4-trimethylammoniobutanoate => co2 + succinate + l-carnitine  (cytosol)
   Genes: 100759730

11. Protein Lysine, 2-Oxoglutarate:Oxygen Oxidoreductase (5-Hydroxylating)
   H+ + o2 + 2-oxoglutarate + peptidyl-l-lysine => h2o + co2 + succinate + 5-Hydroxylysine  (cytosol)
   Genes: 100763844 or 100768993 or 100762939 or 100765284

12. UDP-Alpha-D-Galactose:Procollagen-5-Hydroxy-L-Lysine D-Galactosyltransferase
   udpgalactose + 5-Hydroxylysine => H+ + udp c9h11n2o12p2 + 5-(d-galactosyloxy)-l-lysine-procollagen  (cytosol)
   Genes: 100768993 or 100774081 or 100764465

13. UDPglucose:5- (D-Galactosyloxy)-L-Lysine-Procollagen D-Glucosyltransferase
   udpglucose + 5-(d-galactosyloxy)-l-lysine-procollagen => H+ + udp c9h11n2o12p2 + 1,2-d-glucosyl-5-d-(galactosyloxy)-l-lysine-procollagen  (cytosol)
   Genes: 100768993

14. hydroxylysine kinase, EC 2.7.1.81
   gtp c10h12n5o14p3 + 5-Hydroxylysine => gdp c10h12n5o11p2 + 5-phosphonooxy-l-lysine  (cytosol)
   Genes: 100756410

15. 5-phosphonooxy-L-lysine phosphate-lyase, EC 4, 4.2.3.134
   h2o + 5-phosphonooxy-l-lysine => ammonium + phosphate + l 2 aminoadipate 6 semialdehyde c6h11no3  (cytosol)
   Genes: 100767825

16. Procollagen galactosyltransferase
   udpgalactose + 5-Hydroxylysine => udp c9h11n2o12p2 + galactosylated erythro-5-hydroxy-l-lysine (part of procollagen)  (cytosol)
   Genes: 100774081 or 100764465

17. Procollagen-lysine 1, 2-oxoglutarate 5-dioxygenase, EC 1.14.11.4
   o2 + 2-oxoglutarate + procollagen l-lysine => co2 + succinate + 5-Hydroxylysine  (cytosol)
   Genes: 100762939 or 100763844 or 100768993 or 100762939

18. trimethyllysine dioxygenase, EC 1.14.11.8
   o2 + 2-oxoglutarate + n6,n6,n6-trimethyl-l-lysine => co2 + succinate + 3-hydroxy-n6,n6,n6-trimethyl-l-lysine  (cytosol)
   Genes: 100757720

19. glycine hydroxymethyltransferase, EC 4.1.2.-
   H+ + 3-hydroxy-n6,n6,n6-trimethyl-l-lysine => glycine + 4-trimethylammoniobutanal  (cytosol)
   Genes: 100773080

20. 4-trimethylaminobutyraldehyde dehydrogenase, EC 1.2.1.47
   h2o + NAD+ + 4-trimethylammoniobutanal => 2 H+ + NADH + 4-trimethylammoniobutanoate  (cytosol)
   Genes: 100758951

21. glycine hydroxymethyltransferase, mitochondrial, EC 4.1.2.-
   H+ + 3-hydroxy-n6,n6,n6-trimethyl-l-lysine => glycine + 4-trimethylammoniobutanal  (mitochondrion)
   Genes: 100754714

22. HMR 6975
   s-adenosyl-l-methionine + peptidyl-l-lysine => s-adenosyl-l-homocysteine + protein n6-methyl-l-lysine  (cytosol)
   Genes: 100756731 or 100767367 or 100753962 or 100764568 or 100771005 or 100750575 or 100763780 or 100761878 or 100754103 or 100760424 or 100772952 or 100774155 or 100753294 or 100765697 or 100767175 or 100773097 or 100755145 or 100773206 or 100765465 or 100754544 or 100765637 or 100774411 or 100764840 or 100769417

23. S-Adenosyl-L-Methionine:Cytochrome-C-L-Lysine N6-Methyltransferase
   s-adenosyl-l-methionine + protein n6-methyl-l-lysine => s-adenosyl-l-homocysteine + protein n6,n6-dimethyl-l-lysine  (cytosol)
   Genes: 100756731 or 100767367 or 100753962 or 100764568 or 100771005 or 100750575 or 100763780 or 100761878 or 100754103 or 100760424 or 100772952 or 100774155 or 100753294 or 100765697 or 100767175 or 100773097 or 100755145 or 100773206 or 100765465 or 100754544 or 100765637 or 100774411 or 100764840 or 100769417

24. S-Adenosyl-L-Methionine:Cytochrome-C-L-Lysine N6-Methyltransferase
   s-adenosyl-l-methionine + protein n6,n6-dimethyl-l-lysine => s-adenosyl-l-homocysteine + protein n6,n6,n6-trimethyl-l-lysine  (cytosol)
   Genes: 100756731 or 100767367 or 100753962 or 100764568 or 100771005 or 100750575 or 100763780 or 100761878 or 100754103 or 100760424 or 100772952 or 100774155 or 100753294 or 100765697 or 100767175 or 100773097 or 100755145 or 100773206 or 100765465 or 100754544 or 100765637 or 100774411 or 100764840 or 100769417

25. Signal Peptidase I
   h2o + protein n6,n6,n6-trimethyl-l-lysine => H+ + n6,n6,n6-trimethyl-l-lysine  (cytosol)
   Genes: 100762175 or 100755739 or 100766720 or 100752256 or 100769695

26. L-lysine oxidase, peroxisomal, EC 1.4.3.14
   h2o + o2 + l-lysinium(1+) => hydrogen peroxide + ammonium + 6-amino-2-oxohexanoate  (peroxisome)

27. PPD2CSPp
   6-amino-2-oxohexanoate => h2o + delta1-piperideine-2-carboxylate  (peroxisome)

28. delta1-piperideine-2-carboxylate reductase, perixosomal, EC 1.5.1.1, 1.5.1.21
   H+ + NADH + delta1-piperideine-2-carboxylate => NAD+ + l-pipecolic acid; piperidine-2-carboxylic acid  (peroxisome)
   Genes: 100771156

29. L-pipecolate oxidase, peroxisomal, EC 1.5.3.7
   o2 + l-pipecolic acid; piperidine-2-carboxylic acid => hydrogen peroxide + H+ + 2,3,4,5-tetrahydropyridine-2-carboxylate  (peroxisome)
   Genes: 100765858

30. protein lysine peptidase (endoplasmic reticulum)
   h2o + protein n6,n6,n6-trimethyl-l-lysine => n6,n6,n6-trimethyl-l-lysine + peptide sans lysine  (endoplasmic reticulum)
   Genes: 100769695 and 100755739 and 100753146 and 100762175 and 100752256

31. saccharopine dehydrogenase (NADP, L-lysine forming), mitochondrial, EC 1.5.1.8
   H+ + 2-oxoglutarate + NADPH + l-lysinium(1+) => h2o + NADP+ + l-saccharopinate(1-)  (mitochondrion)
   Genes: 100751161

32. saccharopine dehydrogenase (NAD, L-glutamate forming), mitochondrial, EC 1.5.1.10, 1.5.1.9
   h2o + NADP+ + l-saccharopinate(1-) => H+ + l-glutamate(1-) + NADPH + l 2 aminoadipate 6 semialdehyde c6h11no3  (mitochondrion)
   Genes: 100768510 or 100751161

33. Histone-Lysine N-Methyltransferase
   s-adenosyl-l-homocysteine + histone n6-methyl-l-lysine <=> s-adenosyl-l-methionine + histone-l-lysine  (nucleus)
   Genes: 100756731 or 100767367 or 100753962 or 100764568 or 100771005 or 100750575 or 100758055 or 100760595 or 100763780 or 100761878 or 100754103 or 100760424 or 100772952 or 100774155 or 100753294 or 100765697 or 100767175 or 100773097 or 100755145 or 100773206 or 100765465 or 100754544 or 100765637 or 100774411 or 100764840 or 100769417

34. histone-lysine N-methyltransferase, nuclear
   s-adenosyl-l-methionine + peptidyl-l-lysine => s-adenosyl-l-homocysteine + histone n6-methyl-l-lysine  (nucleus)
   Genes: 100754544 or 100771005 or 100755145 or 100764568 or 100767175 or 100774155 or 100765697 or 100767367 or 100774411 or 100753962 or 100756731 or 100758055 or 100765637 or 100760424 or 100769417

35. histone-lysine N-methyltransferase, nuclear
   s-adenosyl-l-methionine + histone n6-methyl-l-lysine => s-adenosyl-l-homocysteine + protein n6,n6-dimethyl-l-lysine  (nucleus)
   Genes: 100754544 or 100771005 or 100755145 or 100764568 or 100767175 or 100774155 or 100765697 or 100767367 or 100774411 or 100753962 or 100756731 or 100758055 or 100765637 or 100760424 or 100769417

36. histone-lysine N-methyltransferase, nuclear, EC 2.1.1.60
   s-adenosyl-l-methionine + protein n6,n6-dimethyl-l-lysine => s-adenosyl-l-homocysteine + protein n6,n6,n6-trimethyl-l-lysine  (nucleus)
   Genes: 100754544 or 100771005 or 100755145 or 100764568 or 100767175 or 100774155 or 100765697 or 100767367 or 100774411 or 100753962 or 100756731 or 100758055 or 100765637 or 100760424 or 100769417

Genes: 100756509, 100771156, 100756680, 100764862, 100758466, 100689437, 100769436, 100753689, 107979660, 100767825, 100759730, 100773080, 100754714, 100756731, 100767367, 100753962, 100764568, 100771005, 100750575, 100758055, 100760595, 100763780, 100761878, 100754103, 100760424, 100772952, 100774155, 100753294, 100765697, 100767175, 100773097, 100755145, 100773206, 100765465, 100754544, 100765637, 100774411, 100764840, 100769417, 100762175, 100755739, 100766720, 100752256, 100769695, 100763844, 100768993, 100762939, 100765284, 100774081, 100764465, 100756410, 100765858, 100753146, 100768510, 100751161, 100758951, 100757720

Subsystem: LYSINE METABOLISM